Nostoc-punctiforme (paromita98/RECONSTRUCTION-OF-GENOME-SCALE-METABOLIC-MODEL): flavonoid di-C-glucosylation
Organism: Nostoc punctiforme
6 reactions and 1 gene.

- ATP + CoA + 4-Coumarate → PPi + H+ + AMP + 4-Coumaroyl-CoA in the cytosol. 4-Coumarate:CoA ligase (AMP-forming) (EC 6.2.1.12), no gene assigned.
- ATP + CoA + Caffeate → PPi + H+ + AMP + Caffeoyl-CoA in the cytosol. Caffeate:CoA ligase (AMP-forming) (EC 6.2.1.12), no gene assigned.
- ATP + CoA + Ferulate → PPi + H+ + AMP + Feruloyl-CoA in the cytosol. Ferulate:CoA ligase (AMP-forming) (EC 6.2.1.34), encoded by NC_010628_1_2510870_2509419.
- ATP + CoA + Sinapate → PPi + H+ + AMP + Sinapoyl-CoA in the cytosol. Sinapate:CoA ligase (AMP-forming) (EC 6.2.1.12), no gene assigned.
- ATP + CoA + (E)-Cinnamate → PPi + H+ + AMP + Cinnamoyl-CoA in the cytosol. trans-Cinnamate:CoA ligase (AMP-forming) (EC 6.2.1.12), no gene assigned.
- ATP + CoA + 5-Hydroxyferulate → PPi + AMP + 5-Hydroxyferuloyl-CoA in the cytosol. 4-coumarate:CoA ligase (AMP-forming) (EC 6.2.1.12), no gene assigned.